1261068.4 (emmamglass/bacterialvaginosis_interactions): Metabolism of xenobiotics by cytochrome P450
Organism: Gardnerella vaginalis JCP8151B
20 reactions and 2 genes.
The model file names no subsystems; reactions are grouped by the subsystem or pathway that their identifiers have in BiGG, VMH, KEGG or MetaCyc, so a group may be only a fragment of its pathway.
Gene identifiers with a prefix, such as abs:AZOBR_p1130155, appear to be sequence matches in KEGG and can belong to other species.

- 2,3-Epoxyaflatoxin B1 + GSH <-> Aflatoxin B1exo-8,9-epoxide-GSH in the cytosol. glutathione-S-transferase (EC 2.5.1.18), encoded by abs:AZOBR_p1130155.
- 2,2-Dichlorooxirane + GSH <-> 2-(S-Glutathionyl)acetyl chloride + H+ + Cl- in the cytosol. 1,1-Dichloroethylene-Epoxide:Glutathione S-(Chloroepoxyethyl)Transferase [2-(S-Glutathionyl)Acetyl-Chloride-Forming] (EC 2.5.1.18), encoded by abs:AZOBR_p1130155.
- TCE + GSH <-> DCVG + H+ + Cl- in the cytosol. Trichloroethene:Glutathione S-(1,2-Dichlorovinyl)Transferase (EC 2.5.1.18), encoded by abs:AZOBR_p1130155.
- GSH + 2-(S-Glutathionyl)acetyl chloride <-> 2-(S-Glutathionyl)acetyl glutathione + H+ + Cl- in the cytosol. 2-(S-Glutathionyl)Acetyl-Chloride:Glutathione 2-(S-Glutathionyl)Acetyltransferase (EC 2.5.1.18), encoded by abs:AZOBR_p1130155.
- Chloroacetyl chloride + GSH <-> S-(2-Chloroacetyl)glutathione + H+ + Cl- in the cytosol. Chloroacetyl-Chloride:Glutathione S-Chloroacetyltransferase (EC 2.5.1.18), encoded by abs:AZOBR_p1130155.
- 1-Nitronaphthalene-5,6-oxide + GSH <-> 1-Nitro-5-hydroxy-6-glutathionyl-5,6-dihydronaphthalene in the cytosol. 1-Nitro-5-Hydroxy-6-Glutathionyl-5,6-Dihydronaphthalene Glutathione-Lyase (Epoxide-Forming) (EC 2.5.1.18), encoded by abs:AZOBR_p1130155.
- 1-Nitronaphthalene-7,8-oxide + GSH <-> 1-Nitro-7-hydroxy-8-glutathionyl-7,8-dihydronaphthalene in the cytosol. 1-Nitro-7-Hydroxy-8-Glutathionyl-7,8-Dihydronaphthalene Glutathione-Lyase (Epoxide-Forming) (EC 2.5.1.18), encoded by abs:AZOBR_p1130155.
- Bromobenzene-2,3-oxide + GSH <-> 2,3-Dihydro-2-S-glutathionyl-3-hydroxy bromobenzene in the cytosol. 2,3-Dihydro-2-S-Glutathionyl-3-Hydroxy Bromobenzene Glutathione-Lyase (Epoxide-Forming) (EC 2.5.1.18), encoded by abs:AZOBR_p1130155.
- Benzo[a]pyrene-cis-7,8-dihydrodiol + GSH <-> 7,8-Dihydro-7-hydroxy-8-S-glutathionyl-benzo[a]pyrene + H2O in the cytosol. 7,8-dihydro-7-hydroxy-8-S-glutathionyl-benzo[a]pyrene hydrolase (EC 2.5.1.18), encoded by abs:AZOBR_p1130155.
- (1S,2R)-Naphthalene epoxide + GSH <-> (1S)-Hydroxy-(2S)-glutathionyl-1,2-dihydronaphthalene in the cytosol. (1S)-Hydroxy-(2S)-Glutathionyl-1,2-Dihydronaphthalene Glutathione-Lyase (Epoxide-Forming) (EC 2.5.1.18), encoded by abs:AZOBR_p1130155.
- 2,2-Dichloroacetaldehyde + GSH <-> S-(2,2-Dichloro-1-hydroxy)ethyl glutathione in the cytosol. S-(2,2-Dichloro-1-Hydroxy)Ethyl-Glutathione 2,2-Dichloroacetaldehyde-Lyase (Glutathione-Forming) (EC 2.5.1.18), encoded by abs:AZOBR_p1130155.
- Benzo[a]pyrene-4,5-oxide + GSH <-> 4,5-Dihydro-4-hydroxy-5-S-glutathionyl-benzo[a]pyrene in the cytosol. 4,5-Dihydro-4-Hydroxy-5-S-Glutathionyl-Benzo[A]Pyrene Glutathione-Lyase (Epoxide-Forming) (EC 2.5.1.18), encoded by abs:AZOBR_p1130155.
- 2-Bromoacetaldehyde + GSH <-> HBr + S-(Formylmethyl)glutathione + H+ in the cytosol. 2-Bromoacetaldehyde:Glutathione S-(Formylmethyl)Transferase (EC 2.5.1.18), encoded by abs:AZOBR_p1130155.
- 1,2-Dibromoethane + GSH <-> Glutathione episulfonium ion + H+ + 2 HBr in the cytosol. 1,2-Dibromoethane:Glutathione Ethylenetransferase (EC 2.5.1.18), encoded by abs:AZOBR_p1130155.
- GSH + (1S,2R)-Naphthalene epoxide <-> (1R)-Glutathionyl-(2R)-hydroxy-1,2-dihydronaphthalene in the cytosol. (1R)-Glutathionyl-(2R)-Hydroxy-1,2-Dihydronaphthalene Glutathione-Lyase (Epoxide-Forming) (EC 2.5.1.18), encoded by abs:AZOBR_p1130155.
- Bromobenzene-3,4-oxide + GSH <-> 3,4-Dihydro-3-hydroxy-4-S-glutathionyl bromobenzene in the cytosol. 3,4-Dihydro-3-Hydroxy-4-S-Glutathionyl Bromobenzene Glutathione-Lyase (Epoxide-Forming) (EC 2.5.1.18), encoded by abs:AZOBR_p1130155.
- GSH + 1-Nitronaphthalene-5,6-oxide <-> 1-Nitro-5-glutathionyl-6-hydroxy-5,6-dihydronaphthalene in the cytosol. 1-Nitro-5-Glutathionyl-6-Hydroxy-5,6-Dihydronaphthalene Glutathione-Lyase (Epoxide-Forming) (EC 2.5.1.18), encoded by abs:AZOBR_p1130155.
- (1R,2S)-Naphthalene epoxide + GSH <-> (1R)-Hydroxy-(2R)-glutathionyl-1,2-dihydronaphthalene in the cytosol. (1R)-Hydroxy-(2R)-Glutathionyl-1,2-Dihydronaphthalene Glutathione-Lyase (Epoxide-Forming) (EC 2.5.1.18), encoded by abs:AZOBR_p1130155.
- GSH + 1-Nitronaphthalene-7,8-oxide <-> 1-Nitro-7-glutathionyl-8-hydroxy-7,8-dihydronaphthalene in the cytosol. 1-Nitro-7-Glutathionyl-8-Hydroxy-7,8-Dihydronaphthalene Glutathione-Lyase (Epoxide-Forming) (EC 2.5.1.18), encoded by abs:AZOBR_p1130155.
- Chloral hydrate + NADH + H+ <-> Trichloroethanol + H2O + NAD in the cytosol. Trichloroethanol:NAD+ oxidoreductase (EC 1.1.1.1), encoded by gvg:HMPREF0421_20841.